One subsystem of modelKMX_hLF (edkerk/pcSecYeastSpecies), a genome-scale metabolic model of an organism or community that the file does not name: 21476 reactions and 269 genes (part 36 of 103).
The model file names no subsystems; reactions are grouped by the subsystem or pathway that their identifiers have in BiGG, VMH, KEGG or MetaCyc, so a group may be only a fragment of its pathway.

reaction | equation | compartment | EC | gene rule | PMID
KLMA_30483_COPII_common_ERGLA_Sec12p_Sar1p_Sec23p_Sec24p_Erv29p COPII formation | KLMA_30483_COP_coated [endoplasmic reticulum] => KLMA 30483 COP coated [cytoplasm] | several | - | - | -
KLMA_30483_COPII_common_ERGLA_Ypt1p_Uso1p_bug1p_Bet3p_Bet5p_Trs20p_Trs23p_Trs31p_Trs33p COPII fusion | H2O [cytoplasm] + GTP [cytoplasm] + KLMA 30483 COP coated [cytoplasm] => H+ [cytoplasm] + phosphate [cytoplasm] + GDP [cytoplasm] + KLMA_30483[Golgi] [Golgi] | several | - | - | -
KLMA_30502_OG_M1_ERNG_FLI_NG_Cwh41p_complex ER Glycan trimming I | 5 H2O[endoplasmic reticulum] + KLMA_30502_OG_M1_G3M9 [endoplasmic reticulum] => 5 D-glucose[endoplasmic reticulum] + KLMA_30502_OG_M1_G2M9 [endoplasmic reticulum] | several | - | - | -
KLMA_30502_OG_M1_ERNG_FLII_NG_Rot2p_complex ER Glycan trimming II | 5 H2O[endoplasmic reticulum] + KLMA_30502_OG_M1_G2M9 [endoplasmic reticulum] => 5 D-glucose[endoplasmic reticulum] + KLMA_30502_OG_M1_G1M9 [endoplasmic reticulum] | several | - | - | -
KLMA_30502_OG_M1_ERNG_FLIII_NG_Rot2p_complex ER Glycan trimming III | 5 H2O[endoplasmic reticulum] + KLMA_30502_OG_M1_G1M9 [endoplasmic reticulum] => 5 D-glucose[endoplasmic reticulum] + KLMA_30502_OG_M1_M9 [endoplasmic reticulum] | several | - | - | -
KLMA_30502_OG_M1_ERNG_FLIV_NG_Mns1p_complex ER demanosylation I | 5 H2O[endoplasmic reticulum] + KLMA_30502_OG_M1_M9 [endoplasmic reticulum] => 5 D-mannose [endoplasmic reticulum] + KLMA_30502_OG_M1_M8 [endoplasmic reticulum] | several | - | - | -
KLMA_30502_OG_M1_M8_COPII_TransM_ERGL1B_sec_Sec12p_Sar1p_Sec23p_Sec24p_Bet1p_Bos1p_complex Pre budding complex forming for soluble proteins | H2O[endoplasmic reticulum] + GTP [endoplasmic reticulum] + KLMA_30502_OG_M1_M8 [endoplasmic reticulum] => H+[endoplasmic reticulum] + GDP [endoplasmic reticulum] + phosphate [endoplasmic reticulum] + KLMA_30502_OG_M1_M8_COP_coated [endoplasmic reticulum] | several | - | - | -
KLMA_30502_OG_M1_M8_COPII_common_ERGLA_Sec12p_Sar1p_Sec23p_Sec24p_Erv29p COPII formation | KLMA_30502_OG_M1_M8_COP_coated [endoplasmic reticulum] => KLMA 30502 OG M1 M8 COP coated [cytoplasm] | several | - | - | -
KLMA_30502_OG_M1_M8_COPII_common_ERGLA_Ypt1p_Uso1p_bug1p_Bet3p_Bet5p_Trs20p_Trs23p_Trs31p_Trs33p COPII fusion | H2O [cytoplasm] + GTP [cytoplasm] + KLMA 30502 OG M1 M8 COP coated [cytoplasm] => H+ [cytoplasm] + phosphate [cytoplasm] + GDP [cytoplasm] + KLMA 30502 OG M1 M8[Golgi] [Golgi] | several | - | - | -
KLMA 30502 OG M1 M9 ERAD misfold sec Kar2p complex | 25 H2O[endoplasmic reticulum] + 25 ATP [endoplasmic reticulum] + KLMA_30502_OG_M1_M9 [endoplasmic reticulum] => 25 H+[endoplasmic reticulum] + 25 phosphate [endoplasmic reticulum] + 25 ADP [endoplasmic reticulum] + KLMA_30502_OG_M1_M9_misf [endoplasmic reticulum] | several | - | - | -
KLMA_30502_OG_M1_M9_ER demanosylation_s_ERAD3A_sec_Mns1p_complex | 5 H2O[endoplasmic reticulum] + KLMA_30502_OG_M1_M9_misf_G1 [endoplasmic reticulum] => 5 D-mannose [endoplasmic reticulum] + KLMA_30502_OG_M1_M9_misf_G2 [endoplasmic reticulum] | several | - | - | -
KLMA_30502_OG_M1_M9_ERNG_FL_NG_Htm1p_Pdi1P complex ER demanosylation | 5 H2O[endoplasmic reticulum] + KLMA_30502_OG_M1_M9_misf_G2 [endoplasmic reticulum] => 5 D-mannose [endoplasmic reticulum] + KLMA_30502_OG_M1_M9_misf_G3 [endoplasmic reticulum] | several | - | - | -
KLMA 30502 OG M1 M9 cycle accumulation sec acc kar2p complex | 250 H2O[endoplasmic reticulum] + 250 ATP [endoplasmic reticulum] + KLMA_30502_OG_M1_M9_misf2 [endoplasmic reticulum] => 250 H+[endoplasmic reticulum] + 250 phosphate [endoplasmic reticulum] + 250 ADP [endoplasmic reticulum] + KLMA_30502_OG_M1_M9_misfolding_acc [endoplasmic reticulum] | several | - | - | -
KLMA_30512_ERNG_FLI_NG_Cwh41p_complex ER Glycan trimming I | H2O[endoplasmic reticulum] + KLMA_30512_G3M9 [endoplasmic reticulum] => D-glucose[endoplasmic reticulum] + KLMA_30512_G2M9 [endoplasmic reticulum] | several | - | - | -
KLMA_30512_ERNG_FLII_NG_Rot2p_complex ER Glycan trimming II | H2O[endoplasmic reticulum] + KLMA_30512_G2M9 [endoplasmic reticulum] => D-glucose[endoplasmic reticulum] + KLMA_30512_G1M9 [endoplasmic reticulum] | several | - | - | -
KLMA_30512_ERNG_FLIII_NG_Rot2p_complex ER Glycan trimming III | H2O[endoplasmic reticulum] + KLMA_30512_G1M9 [endoplasmic reticulum] => D-glucose[endoplasmic reticulum] + KLMA_30512_M9 [endoplasmic reticulum] | several | - | - | -
KLMA_30512_ERNG_FLIV_NG_Mns1p_complex ER demanosylation I | H2O[endoplasmic reticulum] + KLMA_30512_M9 [endoplasmic reticulum] => D-mannose [endoplasmic reticulum] + KLMA_30512_M8 [endoplasmic reticulum] | several | - | - | -
KLMA_30512_M8_COPII_TransM_ERGL1B_sec_Sec12p_Sar1p_Sec23p_Sec24p_Bet1p_Bos1p_complex Pre budding complex forming for soluble proteins | H2O[endoplasmic reticulum] + GTP [endoplasmic reticulum] + KLMA_30512_M8 [endoplasmic reticulum] => H+[endoplasmic reticulum] + GDP [endoplasmic reticulum] + phosphate [endoplasmic reticulum] + KLMA_30512_M8_COP_coated [endoplasmic reticulum] | several | - | - | -
KLMA_30512_M8_COPII_common_ERGLA_Sec12p_Sar1p_Sec23p_Sec24p_Erv29p COPII formation | KLMA_30512_M8_COP_coated [endoplasmic reticulum] => KLMA 30512 M8 COP coated [cytoplasm] | several | - | - | -
KLMA_30512_M8_COPII_common_ERGLA_Ypt1p_Uso1p_bug1p_Bet3p_Bet5p_Trs20p_Trs23p_Trs31p_Trs33p COPII fusion | H2O [cytoplasm] + GTP [cytoplasm] + KLMA 30512 M8 COP coated [cytoplasm] => H+ [cytoplasm] + phosphate [cytoplasm] + GDP [cytoplasm] + KLMA 30512 M8[Golgi] [Golgi] | several | - | - | -
KLMA 30512 M9 ERAD misfold sec Kar2p complex | 8 H2O[endoplasmic reticulum] + 8 ATP [endoplasmic reticulum] + KLMA_30512_M9 [endoplasmic reticulum] => 8 H+[endoplasmic reticulum] + 8 phosphate [endoplasmic reticulum] + 8 ADP [endoplasmic reticulum] + KLMA_30512_M9_misf [endoplasmic reticulum] | several | - | - | -
KLMA_30512_M9_ER demanosylation_s_ERAD3A_sec_Mns1p_complex | H2O[endoplasmic reticulum] + KLMA_30512_M9_misf_G1 [endoplasmic reticulum] => D-mannose [endoplasmic reticulum] + KLMA_30512_M9_misf_G2 [endoplasmic reticulum] | several | - | - | -
KLMA_30512_M9_ERNG_FL_NG_Htm1p_Pdi1P complex ER demanosylation | H2O[endoplasmic reticulum] + KLMA_30512_M9_misf_G2 [endoplasmic reticulum] => D-mannose [endoplasmic reticulum] + KLMA_30512_M9_misf_G3 [endoplasmic reticulum] | several | - | - | -
KLMA 30512 M9 cycle accumulation sec acc kar2p complex | 80 H2O[endoplasmic reticulum] + 80 ATP [endoplasmic reticulum] + KLMA_30512_M9_misf2 [endoplasmic reticulum] => 80 H+[endoplasmic reticulum] + 80 phosphate [endoplasmic reticulum] + 80 ADP [endoplasmic reticulum] + KLMA_30512_M9_misfolding_acc [endoplasmic reticulum] | several | - | - | -
KLMA_40137_ERNG_FLI_NG_Cwh41p_complex ER Glycan trimming I | H2O[endoplasmic reticulum] + KLMA_40137_G3M9 [endoplasmic reticulum] => D-glucose[endoplasmic reticulum] + KLMA_40137_G2M9 [endoplasmic reticulum] | several | - | - | -
KLMA_40137_ERNG_FLII_NG_Rot2p_complex ER Glycan trimming II | H2O[endoplasmic reticulum] + KLMA_40137_G2M9 [endoplasmic reticulum] => D-glucose[endoplasmic reticulum] + KLMA_40137_G1M9 [endoplasmic reticulum] | several | - | - | -
KLMA_40137_ERNG_FLIII_NG_Rot2p_complex ER Glycan trimming III | H2O[endoplasmic reticulum] + KLMA_40137_G1M9 [endoplasmic reticulum] => D-glucose[endoplasmic reticulum] + KLMA_40137_M9 [endoplasmic reticulum] | several | - | - | -
KLMA_40137_ERNG_FLIV_NG_Mns1p_complex ER demanosylation I | H2O[endoplasmic reticulum] + KLMA_40137_M9 [endoplasmic reticulum] => D-mannose [endoplasmic reticulum] + KLMA_40137_M8 [endoplasmic reticulum] | several | - | - | -
KLMA_40137_M8_COPII_TransM_ERGL1B_sec_Sec12p_Sar1p_Sec23p_Sec24p_Bet1p_Bos1p_complex Pre budding complex forming for soluble proteins | H2O[endoplasmic reticulum] + GTP [endoplasmic reticulum] + KLMA_40137_M8 [endoplasmic reticulum] => H+[endoplasmic reticulum] + GDP [endoplasmic reticulum] + phosphate [endoplasmic reticulum] + KLMA_40137_M8_COP_coated [endoplasmic reticulum] | several | - | - | -
KLMA_40137_M8_COPII_common_ERGLA_Sec12p_Sar1p_Sec23p_Sec24p_Erv29p COPII formation | KLMA_40137_M8_COP_coated [endoplasmic reticulum] => KLMA 40137 M8 COP coated [cytoplasm] | several | - | - | -
KLMA_40137_M8_COPII_common_ERGLA_Ypt1p_Uso1p_bug1p_Bet3p_Bet5p_Trs20p_Trs23p_Trs31p_Trs33p COPII fusion | H2O [cytoplasm] + GTP [cytoplasm] + KLMA 40137 M8 COP coated [cytoplasm] => H+ [cytoplasm] + phosphate [cytoplasm] + GDP [cytoplasm] + KLMA 40137 M8[Golgi] [Golgi] | several | - | - | -
KLMA 40137 M9 ERAD misfold sec Kar2p complex | 15 H2O[endoplasmic reticulum] + 15 ATP [endoplasmic reticulum] + KLMA_40137_M9 [endoplasmic reticulum] => 15 H+[endoplasmic reticulum] + 15 phosphate [endoplasmic reticulum] + 15 ADP [endoplasmic reticulum] + KLMA_40137_M9_misf [endoplasmic reticulum] | several | - | - | -
KLMA_40137_M9_ER demanosylation_s_ERAD3A_sec_Mns1p_complex | H2O[endoplasmic reticulum] + KLMA_40137_M9_misf_G1 [endoplasmic reticulum] => D-mannose [endoplasmic reticulum] + KLMA_40137_M9_misf_G2 [endoplasmic reticulum] | several | - | - | -
KLMA_40137_M9_ERNG_FL_NG_Htm1p_Pdi1P complex ER demanosylation | H2O[endoplasmic reticulum] + KLMA_40137_M9_misf_G2 [endoplasmic reticulum] => D-mannose [endoplasmic reticulum] + KLMA_40137_M9_misf_G3 [endoplasmic reticulum] | several | - | - | -
KLMA 40137 M9 cycle accumulation sec acc kar2p complex | 150 H2O[endoplasmic reticulum] + 150 ATP [endoplasmic reticulum] + KLMA_40137_M9_misf2 [endoplasmic reticulum] => 150 H+[endoplasmic reticulum] + 150 phosphate [endoplasmic reticulum] + 150 ADP [endoplasmic reticulum] + KLMA_40137_M9_misfolding_acc [endoplasmic reticulum] | several | - | - | -
KLMA 40289 ERAD misfold sec Kar2p complex | 4 H2O[endoplasmic reticulum] + 4 ATP [endoplasmic reticulum] + KLMA_40289 [endoplasmic reticulum] => 4 H+[endoplasmic reticulum] + 4 phosphate [endoplasmic reticulum] + 4 ADP [endoplasmic reticulum] + KLMA_40289_misf [endoplasmic reticulum] | several | - | - | -
KLMA 40289 cycle accumulation sec acc kar2p complex | 40 H2O[endoplasmic reticulum] + 40 ATP [endoplasmic reticulum] + KLMA_40289_misf2 [endoplasmic reticulum] => 40 H+[endoplasmic reticulum] + 40 phosphate [endoplasmic reticulum] + 40 ADP [endoplasmic reticulum] + KLMA_40289_misfolding_acc [endoplasmic reticulum] | several | - | - | -
KLMA_40289_s_COPII_normal_ERGL1A_sec_Sec12p_Sar1p_Sec23p_Sec24p_Erv29p_Bet1p_Bos1p_complex Pre budding complex forming for soluble proteins | H2O[endoplasmic reticulum] + GTP [endoplasmic reticulum] + KLMA_40289 [endoplasmic reticulum] => H+[endoplasmic reticulum] + GDP [endoplasmic reticulum] + phosphate [endoplasmic reticulum] + KLMA_40289_COP_coated [endoplasmic reticulum] | several | - | - | -
KLMA_40289_COPII_common_ERGLA_Sec12p_Sar1p_Sec23p_Sec24p_Erv29p COPII formation | KLMA_40289_COP_coated [endoplasmic reticulum] => KLMA 40289 COP coated [cytoplasm] | several | - | - | -
KLMA_40289_COPII_common_ERGLA_Ypt1p_Uso1p_bug1p_Bet3p_Bet5p_Trs20p_Trs23p_Trs31p_Trs33p COPII fusion | H2O [cytoplasm] + GTP [cytoplasm] + KLMA 40289 COP coated [cytoplasm] => H+ [cytoplasm] + phosphate [cytoplasm] + GDP [cytoplasm] + KLMA_40289[Golgi] [Golgi] | several | - | - | -
KLMA 40448 ERAD misfold sec Kar2p complex | 4 H2O[endoplasmic reticulum] + 4 ATP [endoplasmic reticulum] + KLMA_40448 [endoplasmic reticulum] => 4 H+[endoplasmic reticulum] + 4 phosphate [endoplasmic reticulum] + 4 ADP [endoplasmic reticulum] + KLMA_40448_misf [endoplasmic reticulum] | several | - | - | -
KLMA 40448 cycle accumulation sec acc kar2p complex | 40 H2O[endoplasmic reticulum] + 40 ATP [endoplasmic reticulum] + KLMA_40448_misf2 [endoplasmic reticulum] => 40 H+[endoplasmic reticulum] + 40 phosphate [endoplasmic reticulum] + 40 ADP [endoplasmic reticulum] + KLMA_40448_misfolding_acc [endoplasmic reticulum] | several | - | - | -
KLMA_40448_s_COPII_normal_ERGL1A_sec_Sec12p_Sar1p_Sec23p_Sec24p_Erv29p_Bet1p_Bos1p_complex Pre budding complex forming for soluble proteins | H2O[endoplasmic reticulum] + GTP [endoplasmic reticulum] + KLMA_40448 [endoplasmic reticulum] => H+[endoplasmic reticulum] + GDP [endoplasmic reticulum] + phosphate [endoplasmic reticulum] + KLMA_40448_COP_coated [endoplasmic reticulum] | several | - | - | -
KLMA_40448_COPII_common_ERGLA_Sec12p_Sar1p_Sec23p_Sec24p_Erv29p COPII formation | KLMA_40448_COP_coated [endoplasmic reticulum] => KLMA 40448 COP coated [cytoplasm] | several | - | - | -
KLMA_40448_COPII_common_ERGLA_Ypt1p_Uso1p_bug1p_Bet3p_Bet5p_Trs20p_Trs23p_Trs31p_Trs33p COPII fusion | H2O [cytoplasm] + GTP [cytoplasm] + KLMA 40448 COP coated [cytoplasm] => H+ [cytoplasm] + phosphate [cytoplasm] + GDP [cytoplasm] + KLMA_40448[Golgi] [Golgi] | several | - | - | -
KLMA_40481_OG_M1_ERNG_FLI_NG_Cwh41p_complex ER Glycan trimming I | 4 H2O[endoplasmic reticulum] + KLMA_40481_OG_M1_G3M9 [endoplasmic reticulum] => 4 D-glucose[endoplasmic reticulum] + KLMA_40481_OG_M1_G2M9 [endoplasmic reticulum] | several | - | - | -
KLMA_40481_OG_M1_ERNG_FLII_NG_Rot2p_complex ER Glycan trimming II | 4 H2O[endoplasmic reticulum] + KLMA_40481_OG_M1_G2M9 [endoplasmic reticulum] => 4 D-glucose[endoplasmic reticulum] + KLMA_40481_OG_M1_G1M9 [endoplasmic reticulum] | several | - | - | -
KLMA_40481_OG_M1_ERNG_FLIII_NG_Rot2p_complex ER Glycan trimming III | 4 H2O[endoplasmic reticulum] + KLMA_40481_OG_M1_G1M9 [endoplasmic reticulum] => 4 D-glucose[endoplasmic reticulum] + KLMA_40481_OG_M1_M9 [endoplasmic reticulum] | several | - | - | -
KLMA_40481_OG_M1_ERNG_FLIV_NG_Mns1p_complex ER demanosylation I | 4 H2O[endoplasmic reticulum] + KLMA_40481_OG_M1_M9 [endoplasmic reticulum] => 4 D-mannose [endoplasmic reticulum] + KLMA_40481_OG_M1_M8 [endoplasmic reticulum] | several | - | - | -
KLMA_40481_OG_M1_M8_s_COPII_normal_ERGL1A_sec_Sec12p_Sar1p_Sec23p_Sec24p_Erv29p_Bet1p_Bos1p_complex Pre budding complex forming for soluble proteins | H2O[endoplasmic reticulum] + GTP [endoplasmic reticulum] + KLMA_40481_OG_M1_M8 [endoplasmic reticulum] => H+[endoplasmic reticulum] + GDP [endoplasmic reticulum] + phosphate [endoplasmic reticulum] + KLMA_40481_OG_M1_M8_COP_coated [endoplasmic reticulum] | several | - | - | -
KLMA_40481_OG_M1_M8_COPII_common_ERGLA_Sec12p_Sar1p_Sec23p_Sec24p_Erv29p COPII formation | KLMA_40481_OG_M1_M8_COP_coated [endoplasmic reticulum] => KLMA 40481 OG M1 M8 COP coated [cytoplasm] | several | - | - | -
KLMA_40481_OG_M1_M8_COPII_common_ERGLA_Ypt1p_Uso1p_bug1p_Bet3p_Bet5p_Trs20p_Trs23p_Trs31p_Trs33p COPII fusion | H2O [cytoplasm] + GTP [cytoplasm] + KLMA 40481 OG M1 M8 COP coated [cytoplasm] => H+ [cytoplasm] + phosphate [cytoplasm] + GDP [cytoplasm] + KLMA 40481 OG M1 M8[Golgi] [Golgi] | several | - | - | -
KLMA 40481 OG M1 M9 ERAD misfold sec Kar2p complex | 20 H2O[endoplasmic reticulum] + 20 ATP [endoplasmic reticulum] + KLMA_40481_OG_M1_M9 [endoplasmic reticulum] => 20 H+[endoplasmic reticulum] + 20 phosphate [endoplasmic reticulum] + 20 ADP [endoplasmic reticulum] + KLMA_40481_OG_M1_M9_misf [endoplasmic reticulum] | several | - | - | -
KLMA_40481_OG_M1_M9_ER demanosylation_s_ERAD3A_sec_Mns1p_complex | 4 H2O[endoplasmic reticulum] + KLMA_40481_OG_M1_M9_misf_G1 [endoplasmic reticulum] => 4 D-mannose [endoplasmic reticulum] + KLMA_40481_OG_M1_M9_misf_G2 [endoplasmic reticulum] | several | - | - | -
KLMA_40481_OG_M1_M9_ERNG_FL_NG_Htm1p_Pdi1P complex ER demanosylation | 4 H2O[endoplasmic reticulum] + KLMA_40481_OG_M1_M9_misf_G2 [endoplasmic reticulum] => 4 D-mannose [endoplasmic reticulum] + KLMA_40481_OG_M1_M9_misf_G3 [endoplasmic reticulum] | several | - | - | -
KLMA 40481 OG M1 M9 cycle accumulation sec acc kar2p complex | 200 H2O[endoplasmic reticulum] + 200 ATP [endoplasmic reticulum] + KLMA_40481_OG_M1_M9_misf2 [endoplasmic reticulum] => 200 H+[endoplasmic reticulum] + 200 phosphate [endoplasmic reticulum] + 200 ADP [endoplasmic reticulum] + KLMA_40481_OG_M1_M9_misfolding_acc [endoplasmic reticulum] | several | - | - | -
KLMA_40599_ERNG_FLI_NG_Cwh41p_complex ER Glycan trimming I | 2 H2O[endoplasmic reticulum] + KLMA_40599_G3M9 [endoplasmic reticulum] => 2 D-glucose[endoplasmic reticulum] + KLMA_40599_G2M9 [endoplasmic reticulum] | several | - | - | -
KLMA_40599_ERNG_FLII_NG_Rot2p_complex ER Glycan trimming II | 2 H2O[endoplasmic reticulum] + KLMA_40599_G2M9 [endoplasmic reticulum] => 2 D-glucose[endoplasmic reticulum] + KLMA_40599_G1M9 [endoplasmic reticulum] | several | - | - | -
KLMA_40599_ERNG_FLIII_NG_Rot2p_complex ER Glycan trimming III | 2 H2O[endoplasmic reticulum] + KLMA_40599_G1M9 [endoplasmic reticulum] => 2 D-glucose[endoplasmic reticulum] + KLMA_40599_M9 [endoplasmic reticulum] | several | - | - | -
KLMA_40599_ERNG_FLIV_NG_Mns1p_complex ER demanosylation I | 2 H2O[endoplasmic reticulum] + KLMA_40599_M9 [endoplasmic reticulum] => 2 D-mannose [endoplasmic reticulum] + KLMA_40599_M8 [endoplasmic reticulum] | several | - | - | -
KLMA_40599_M8_COPII_TransM_ERGL1B_sec_Sec12p_Sar1p_Sec23p_Sec24p_Bet1p_Bos1p_complex Pre budding complex forming for soluble proteins | H2O[endoplasmic reticulum] + GTP [endoplasmic reticulum] + KLMA_40599_M8 [endoplasmic reticulum] => H+[endoplasmic reticulum] + GDP [endoplasmic reticulum] + phosphate [endoplasmic reticulum] + KLMA_40599_M8_COP_coated [endoplasmic reticulum] | several | - | - | -
KLMA_40599_M8_COPII_common_ERGLA_Sec12p_Sar1p_Sec23p_Sec24p_Erv29p COPII formation | KLMA_40599_M8_COP_coated [endoplasmic reticulum] => KLMA 40599 M8 COP coated [cytoplasm] | several | - | - | -
KLMA_40599_M8_COPII_common_ERGLA_Ypt1p_Uso1p_bug1p_Bet3p_Bet5p_Trs20p_Trs23p_Trs31p_Trs33p COPII fusion | H2O [cytoplasm] + GTP [cytoplasm] + KLMA 40599 M8 COP coated [cytoplasm] => H+ [cytoplasm] + phosphate [cytoplasm] + GDP [cytoplasm] + KLMA 40599 M8[Golgi] [Golgi] | several | - | - | -
KLMA 40599 M9 ERAD misfold sec Kar2p complex | 13 H2O[endoplasmic reticulum] + 13 ATP [endoplasmic reticulum] + KLMA_40599_M9 [endoplasmic reticulum] => 13 H+[endoplasmic reticulum] + 13 phosphate [endoplasmic reticulum] + 13 ADP [endoplasmic reticulum] + KLMA_40599_M9_misf [endoplasmic reticulum] | several | - | - | -
KLMA_30116_GPI_the luminal part of the protein is attached to a GPI anchor via a phosphoethanolaminethe luminal part of the protein is attached to a GPI anchor via a phosphoethanolamine_GPIR_complex | 6-O-2-O-((2-aminoethyl)phosphoryl)-alpha-D-mannosyl-(1-2)-{alpha-D-mannosyl-2-O-((2-aminoethyl)phosphoryl)-(1-2)-alpha-D-mannosyl-(1-6)-2-O-((2-aminoethyl)phosphoryl)-alpha-D-mannosyl-(1-4)-alpha-D-glucosaminyl}-O-acyl-1-phosphatidyl-1D-myo-inositol [endoplasmic reticulum] + KLMA_30116 [endoplasmic reticulum] => H2O[endoplasmic reticulum] + KLMA_30116_GPI_G1 [endoplasmic reticulum] | several | - | - | -
KLMA_30116_GPI_removes the acyl chain from the inositol_Bst1p | KLMA_30116_GPI_G1 [endoplasmic reticulum] => palmitate [endoplasmic reticulum membrane] + KLMA_30116_GPI_G2 [endoplasmic reticulum] | several | - | - | -
KLMA_30116_GPI_removal of the unsaturated acyl chain at the sn-2 position of diacylglycerol to form lyso-GPI_Per1p | H2O[endoplasmic reticulum] + KLMA_30116_GPI_G2 [endoplasmic reticulum] => oleate [endoplasmic reticulum] + KLMA_30116_GPI_G3 [endoplasmic reticulum] | several | - | - | -
KLMA_40599_M9_ER demanosylation_s_ERAD3A_sec_Mns1p_complex | 2 H2O[endoplasmic reticulum] + KLMA_40599_M9_misf_G1 [endoplasmic reticulum] => 2 D-mannose [endoplasmic reticulum] + KLMA_40599_M9_misf_G2 [endoplasmic reticulum] | several | - | - | -
KLMA_40599_M9_ERNG_FL_NG_Htm1p_Pdi1P complex ER demanosylation | 2 H2O[endoplasmic reticulum] + KLMA_40599_M9_misf_G2 [endoplasmic reticulum] => 2 D-mannose [endoplasmic reticulum] + KLMA_40599_M9_misf_G3 [endoplasmic reticulum] | several | - | - | -
KLMA 40599 M9 cycle accumulation sec acc kar2p complex | 130 H2O[endoplasmic reticulum] + 130 ATP [endoplasmic reticulum] + KLMA_40599_M9_misf2 [endoplasmic reticulum] => 130 H+[endoplasmic reticulum] + 130 phosphate [endoplasmic reticulum] + 130 ADP [endoplasmic reticulum] + KLMA_40599_M9_misfolding_acc [endoplasmic reticulum] | several | - | - | -
KLMA 40601 ERAD misfold sec Kar2p complex | 16 H2O[endoplasmic reticulum] + 16 ATP [endoplasmic reticulum] + KLMA_40601 [endoplasmic reticulum] => 16 H+[endoplasmic reticulum] + 16 phosphate [endoplasmic reticulum] + 16 ADP [endoplasmic reticulum] + KLMA_40601_misf [endoplasmic reticulum] | several | - | - | -
KLMA 40601 cycle accumulation sec acc kar2p complex | 160 H2O[endoplasmic reticulum] + 160 ATP [endoplasmic reticulum] + KLMA_40601_misf2 [endoplasmic reticulum] => 160 H+[endoplasmic reticulum] + 160 phosphate [endoplasmic reticulum] + 160 ADP [endoplasmic reticulum] + KLMA_40601_misfolding_acc [endoplasmic reticulum] | several | - | - | -
KLMA_40601_s_COPII_normal_ERGL1A_sec_Sec12p_Sar1p_Sec23p_Sec24p_Erv29p_Bet1p_Bos1p_complex Pre budding complex forming for soluble proteins | H2O[endoplasmic reticulum] + GTP [endoplasmic reticulum] + KLMA_40601 [endoplasmic reticulum] => H+[endoplasmic reticulum] + GDP [endoplasmic reticulum] + phosphate [endoplasmic reticulum] + KLMA_40601_COP_coated [endoplasmic reticulum] | several | - | - | -
KLMA_40601_COPII_common_ERGLA_Sec12p_Sar1p_Sec23p_Sec24p_Erv29p COPII formation | KLMA_40601_COP_coated [endoplasmic reticulum] => KLMA 40601 COP coated [cytoplasm] | several | - | - | -
KLMA_40601_COPII_common_ERGLA_Ypt1p_Uso1p_bug1p_Bet3p_Bet5p_Trs20p_Trs23p_Trs31p_Trs33p COPII fusion | H2O [cytoplasm] + GTP [cytoplasm] + KLMA 40601 COP coated [cytoplasm] => H+ [cytoplasm] + phosphate [cytoplasm] + GDP [cytoplasm] + KLMA_40601[Golgi] [Golgi] | several | - | - | -
KLMA 40604 ERAD misfold sec Kar2p complex | 5 H2O[endoplasmic reticulum] + 5 ATP [endoplasmic reticulum] + KLMA_40604 [endoplasmic reticulum] => 5 H+[endoplasmic reticulum] + 5 phosphate [endoplasmic reticulum] + 5 ADP [endoplasmic reticulum] + KLMA_40604_misf [endoplasmic reticulum] | several | - | - | -
KLMA 40604 cycle accumulation sec acc kar2p complex | 50 H2O[endoplasmic reticulum] + 50 ATP [endoplasmic reticulum] + KLMA_40604_misf2 [endoplasmic reticulum] => 50 H+[endoplasmic reticulum] + 50 phosphate [endoplasmic reticulum] + 50 ADP [endoplasmic reticulum] + KLMA_40604_misfolding_acc [endoplasmic reticulum] | several | - | - | -
KLMA_40604_COPII_TransM_ERGL1B_sec_Sec12p_Sar1p_Sec23p_Sec24p_Bet1p_Bos1p_complex Pre budding complex forming for soluble proteins | H2O[endoplasmic reticulum] + GTP [endoplasmic reticulum] + KLMA_40604 [endoplasmic reticulum] => H+[endoplasmic reticulum] + GDP [endoplasmic reticulum] + phosphate [endoplasmic reticulum] + KLMA_40604_COP_coated [endoplasmic reticulum] | several | - | - | -
KLMA_40604_COPII_common_ERGLA_Sec12p_Sar1p_Sec23p_Sec24p_Erv29p COPII formation | KLMA_40604_COP_coated [endoplasmic reticulum] => KLMA 40604 COP coated [cytoplasm] | several | - | - | -
KLMA_40604_COPII_common_ERGLA_Ypt1p_Uso1p_bug1p_Bet3p_Bet5p_Trs20p_Trs23p_Trs31p_Trs33p COPII fusion | H2O [cytoplasm] + GTP [cytoplasm] + KLMA 40604 COP coated [cytoplasm] => H+ [cytoplasm] + phosphate [cytoplasm] + GDP [cytoplasm] + KLMA_40604[Golgi] [Golgi] | several | - | - | -
KLMA_50145_ERNG_FLI_NG_Cwh41p_complex ER Glycan trimming I | H2O[endoplasmic reticulum] + KLMA_50145_G3M9 [endoplasmic reticulum] => D-glucose[endoplasmic reticulum] + KLMA_50145_G2M9 [endoplasmic reticulum] | several | - | - | -
KLMA_50145_ERNG_FLII_NG_Rot2p_complex ER Glycan trimming II | H2O[endoplasmic reticulum] + KLMA_50145_G2M9 [endoplasmic reticulum] => D-glucose[endoplasmic reticulum] + KLMA_50145_G1M9 [endoplasmic reticulum] | several | - | - | -
KLMA_50145_ERNG_FLIII_NG_Rot2p_complex ER Glycan trimming III | H2O[endoplasmic reticulum] + KLMA_50145_G1M9 [endoplasmic reticulum] => D-glucose[endoplasmic reticulum] + KLMA_50145_M9 [endoplasmic reticulum] | several | - | - | -
KLMA_50145_ERNG_FLIV_NG_Mns1p_complex ER demanosylation I | H2O[endoplasmic reticulum] + KLMA_50145_M9 [endoplasmic reticulum] => D-mannose [endoplasmic reticulum] + KLMA_50145_M8 [endoplasmic reticulum] | several | - | - | -
KLMA_50145_M8_COPII_TransM_ERGL1B_sec_Sec12p_Sar1p_Sec23p_Sec24p_Bet1p_Bos1p_complex Pre budding complex forming for soluble proteins | H2O[endoplasmic reticulum] + GTP [endoplasmic reticulum] + KLMA_50145_M8 [endoplasmic reticulum] => H+[endoplasmic reticulum] + GDP [endoplasmic reticulum] + phosphate [endoplasmic reticulum] + KLMA_50145_M8_COP_coated [endoplasmic reticulum] | several | - | - | -
KLMA_50145_M8_COPII_common_ERGLA_Sec12p_Sar1p_Sec23p_Sec24p_Erv29p COPII formation | KLMA_50145_M8_COP_coated [endoplasmic reticulum] => KLMA 50145 M8 COP coated [cytoplasm] | several | - | - | -
KLMA_50145_M8_COPII_common_ERGLA_Ypt1p_Uso1p_bug1p_Bet3p_Bet5p_Trs20p_Trs23p_Trs31p_Trs33p COPII fusion | H2O [cytoplasm] + GTP [cytoplasm] + KLMA 50145 M8 COP coated [cytoplasm] => H+ [cytoplasm] + phosphate [cytoplasm] + GDP [cytoplasm] + KLMA 50145 M8[Golgi] [Golgi] | several | - | - | -
KLMA 50145 M9 ERAD misfold sec Kar2p complex | 5 H2O[endoplasmic reticulum] + 5 ATP [endoplasmic reticulum] + KLMA_50145_M9 [endoplasmic reticulum] => 5 H+[endoplasmic reticulum] + 5 phosphate [endoplasmic reticulum] + 5 ADP [endoplasmic reticulum] + KLMA_50145_M9_misf [endoplasmic reticulum] | several | - | - | -
KLMA_50145_M9_ER demanosylation_s_ERAD3A_sec_Mns1p_complex | H2O[endoplasmic reticulum] + KLMA_50145_M9_misf_G1 [endoplasmic reticulum] => D-mannose [endoplasmic reticulum] + KLMA_50145_M9_misf_G2 [endoplasmic reticulum] | several | - | - | -
KLMA_50145_M9_ERNG_FL_NG_Htm1p_Pdi1P complex ER demanosylation | H2O[endoplasmic reticulum] + KLMA_50145_M9_misf_G2 [endoplasmic reticulum] => D-mannose [endoplasmic reticulum] + KLMA_50145_M9_misf_G3 [endoplasmic reticulum] | several | - | - | -
KLMA 50145 M9 cycle accumulation sec acc kar2p complex | 50 H2O[endoplasmic reticulum] + 50 ATP [endoplasmic reticulum] + KLMA_50145_M9_misf2 [endoplasmic reticulum] => 50 H+[endoplasmic reticulum] + 50 phosphate [endoplasmic reticulum] + 50 ADP [endoplasmic reticulum] + KLMA_50145_M9_misfolding_acc [endoplasmic reticulum] | several | - | - | -
KLMA_50394_GPI_G6_M9_ER demanosylation_s_ERAD3A_sec_Mns1p_complex | H2O[endoplasmic reticulum] + KLMA_50394_GPI_G6_M9_misf_G1 [endoplasmic reticulum] => D-mannose [endoplasmic reticulum] + KLMA_50394_GPI_G6_M9_misf_G2 [endoplasmic reticulum] | several | - | - | -
KLMA_50394_GPI_G6_M9_ERNG_FL_NG_Htm1p_Pdi1P complex ER demanosylation | H2O[endoplasmic reticulum] + KLMA_50394_GPI_G6_M9_misf_G2 [endoplasmic reticulum] => D-mannose [endoplasmic reticulum] + KLMA_50394_GPI_G6_M9_misf_G3 [endoplasmic reticulum] | several | - | - | -
KLMA 50394 GPI G6 M9 GPImisfoldII | H2O[endoplasmic reticulum] + KLMA_50394_GPI_G6_M9_misf_G3 [endoplasmic reticulum] => 6-O-2-O-alpha-D-mannosyl-(1-2)-{alpha-D-mannosyl-2-O-((2-aminoethyl)phosphoryl)-(1-2)-alpha-D-mannosyl-(1-6)-2-O-((2-aminoethyl)phosphoryl)-alpha-D-mannosyl-(1-4)-alpha-D-glucosaminyl}-O-inositol-P-ceramide C (C26) [endoplasmic reticulum] + KLMA_50394_GPI_G6_M9_misf_G4 [endoplasmic reticulum] | several | - | - | -
KLMA 50394 GPI G6 M9 cycle accumulation sec acc kar2p complex | 40 H2O[endoplasmic reticulum] + 40 ATP [endoplasmic reticulum] + KLMA_50394_GPI_G6_M9_misf2 [endoplasmic reticulum] => 40 H+[endoplasmic reticulum] + 40 phosphate [endoplasmic reticulum] + 40 ADP [endoplasmic reticulum] + KLMA_50394_GPI_G6_M9_misfolding_acc [endoplasmic reticulum] | several | - | - | -
KLMA 50417 ERAD misfold sec Kar2p complex | 5 H2O[endoplasmic reticulum] + 5 ATP [endoplasmic reticulum] + KLMA_50417 [endoplasmic reticulum] => 5 H+[endoplasmic reticulum] + 5 phosphate [endoplasmic reticulum] + 5 ADP [endoplasmic reticulum] + KLMA_50417_misf [endoplasmic reticulum] | several | - | - | -
KLMA 50417 cycle accumulation sec acc kar2p complex | 50 H2O[endoplasmic reticulum] + 50 ATP [endoplasmic reticulum] + KLMA_50417_misf2 [endoplasmic reticulum] => 50 H+[endoplasmic reticulum] + 50 phosphate [endoplasmic reticulum] + 50 ADP [endoplasmic reticulum] + KLMA_50417_misfolding_acc [endoplasmic reticulum] | several | - | - | -
KLMA_50417_COPII_TransM_ERGL1B_sec_Sec12p_Sar1p_Sec23p_Sec24p_Bet1p_Bos1p_complex Pre budding complex forming for soluble proteins | H2O[endoplasmic reticulum] + GTP [endoplasmic reticulum] + KLMA_50417 [endoplasmic reticulum] => H+[endoplasmic reticulum] + GDP [endoplasmic reticulum] + phosphate [endoplasmic reticulum] + KLMA_50417_COP_coated [endoplasmic reticulum] | several | - | - | -
KLMA_50417_COPII_common_ERGLA_Sec12p_Sar1p_Sec23p_Sec24p_Erv29p COPII formation | KLMA_50417_COP_coated [endoplasmic reticulum] => KLMA 50417 COP coated [cytoplasm] | several | - | - | -
KLMA_50417_COPII_common_ERGLA_Ypt1p_Uso1p_bug1p_Bet3p_Bet5p_Trs20p_Trs23p_Trs31p_Trs33p COPII fusion | H2O [cytoplasm] + GTP [cytoplasm] + KLMA 50417 COP coated [cytoplasm] => H+ [cytoplasm] + phosphate [cytoplasm] + GDP [cytoplasm] + KLMA_50417[Golgi] [Golgi] | several | - | - | -
KLMA_50522_ERNG_FLI_NG_Cwh41p_complex ER Glycan trimming I | 9 H2O[endoplasmic reticulum] + KLMA_50522_G3M9 [endoplasmic reticulum] => 9 D-glucose[endoplasmic reticulum] + KLMA_50522_G2M9 [endoplasmic reticulum] | several | - | - | -
KLMA_50522_ERNG_FLII_NG_Rot2p_complex ER Glycan trimming II | 9 H2O[endoplasmic reticulum] + KLMA_50522_G2M9 [endoplasmic reticulum] => 9 D-glucose[endoplasmic reticulum] + KLMA_50522_G1M9 [endoplasmic reticulum] | several | - | - | -
KLMA_50522_ERNG_FLIII_NG_Rot2p_complex ER Glycan trimming III | 9 H2O[endoplasmic reticulum] + KLMA_50522_G1M9 [endoplasmic reticulum] => 9 D-glucose[endoplasmic reticulum] + KLMA_50522_M9 [endoplasmic reticulum] | several | - | - | -
KLMA_50522_ERNG_FLIV_NG_Mns1p_complex ER demanosylation I | 9 H2O[endoplasmic reticulum] + KLMA_50522_M9 [endoplasmic reticulum] => 9 D-mannose [endoplasmic reticulum] + KLMA_50522_M8 [endoplasmic reticulum] | several | - | - | -
KLMA_50522_M8_s_COPII_normal_ERGL1A_sec_Sec12p_Sar1p_Sec23p_Sec24p_Erv29p_Bet1p_Bos1p_complex Pre budding complex forming for soluble proteins | H2O[endoplasmic reticulum] + GTP [endoplasmic reticulum] + KLMA_50522_M8 [endoplasmic reticulum] => H+[endoplasmic reticulum] + GDP [endoplasmic reticulum] + phosphate [endoplasmic reticulum] + KLMA_50522_M8_COP_coated [endoplasmic reticulum] | several | - | - | -
KLMA_50522_M8_COPII_common_ERGLA_Sec12p_Sar1p_Sec23p_Sec24p_Erv29p COPII formation | KLMA_50522_M8_COP_coated [endoplasmic reticulum] => KLMA 50522 M8 COP coated [cytoplasm] | several | - | - | -
KLMA_50522_M8_COPII_common_ERGLA_Ypt1p_Uso1p_bug1p_Bet3p_Bet5p_Trs20p_Trs23p_Trs31p_Trs33p COPII fusion | H2O [cytoplasm] + GTP [cytoplasm] + KLMA 50522 M8 COP coated [cytoplasm] => H+ [cytoplasm] + phosphate [cytoplasm] + GDP [cytoplasm] + KLMA 50522 M8[Golgi] [Golgi] | several | - | - | -
KLMA 50522 M9 ERAD misfold sec Kar2p complex | 23 H2O[endoplasmic reticulum] + 23 ATP [endoplasmic reticulum] + KLMA_50522_M9 [endoplasmic reticulum] => 23 H+[endoplasmic reticulum] + 23 phosphate [endoplasmic reticulum] + 23 ADP [endoplasmic reticulum] + KLMA_50522_M9_misf [endoplasmic reticulum] | several | - | - | -
KLMA_50522_M9_ER demanosylation_s_ERAD3A_sec_Mns1p_complex | 9 H2O[endoplasmic reticulum] + KLMA_50522_M9_misf_G1 [endoplasmic reticulum] => 9 D-mannose [endoplasmic reticulum] + KLMA_50522_M9_misf_G2 [endoplasmic reticulum] | several | - | - | -
KLMA_50522_M9_ERNG_FL_NG_Htm1p_Pdi1P complex ER demanosylation | 9 H2O[endoplasmic reticulum] + KLMA_50522_M9_misf_G2 [endoplasmic reticulum] => 9 D-mannose [endoplasmic reticulum] + KLMA_50522_M9_misf_G3 [endoplasmic reticulum] | several | - | - | -
KLMA 50522 M9 cycle accumulation sec acc kar2p complex | 230 H2O[endoplasmic reticulum] + 230 ATP [endoplasmic reticulum] + KLMA_50522_M9_misf2 [endoplasmic reticulum] => 230 H+[endoplasmic reticulum] + 230 phosphate [endoplasmic reticulum] + 230 ADP [endoplasmic reticulum] + KLMA_50522_M9_misfolding_acc [endoplasmic reticulum] | several | - | - | -
KLMA_60108_ERNG_FLI_NG_Cwh41p_complex ER Glycan trimming I | H2O[endoplasmic reticulum] + KLMA_60108_G3M9 [endoplasmic reticulum] => D-glucose[endoplasmic reticulum] + KLMA_60108_G2M9 [endoplasmic reticulum] | several | - | - | -
KLMA_60108_ERNG_FLII_NG_Rot2p_complex ER Glycan trimming II | H2O[endoplasmic reticulum] + KLMA_60108_G2M9 [endoplasmic reticulum] => D-glucose[endoplasmic reticulum] + KLMA_60108_G1M9 [endoplasmic reticulum] | several | - | - | -
KLMA_60108_ERNG_FLIII_NG_Rot2p_complex ER Glycan trimming III | H2O[endoplasmic reticulum] + KLMA_60108_G1M9 [endoplasmic reticulum] => D-glucose[endoplasmic reticulum] + KLMA_60108_M9 [endoplasmic reticulum] | several | - | - | -
KLMA_60108_ERNG_FLIV_NG_Mns1p_complex ER demanosylation I | H2O[endoplasmic reticulum] + KLMA_60108_M9 [endoplasmic reticulum] => D-mannose [endoplasmic reticulum] + KLMA_60108_M8 [endoplasmic reticulum] | several | - | - | -
KLMA_60108_M8_COPII_TransM_ERGL1B_sec_Sec12p_Sar1p_Sec23p_Sec24p_Bet1p_Bos1p_complex Pre budding complex forming for soluble proteins | H2O[endoplasmic reticulum] + GTP [endoplasmic reticulum] + KLMA_60108_M8 [endoplasmic reticulum] => H+[endoplasmic reticulum] + GDP [endoplasmic reticulum] + phosphate [endoplasmic reticulum] + KLMA_60108_M8_COP_coated [endoplasmic reticulum] | several | - | - | -
KLMA_60108_M8_COPII_common_ERGLA_Sec12p_Sar1p_Sec23p_Sec24p_Erv29p COPII formation | KLMA_60108_M8_COP_coated [endoplasmic reticulum] => KLMA 60108 M8 COP coated [cytoplasm] | several | - | - | -
KLMA_60108_M8_COPII_common_ERGLA_Ypt1p_Uso1p_bug1p_Bet3p_Bet5p_Trs20p_Trs23p_Trs31p_Trs33p COPII fusion | H2O [cytoplasm] + GTP [cytoplasm] + KLMA 60108 M8 COP coated [cytoplasm] => H+ [cytoplasm] + phosphate [cytoplasm] + GDP [cytoplasm] + KLMA 60108 M8[Golgi] [Golgi] | several | - | - | -
KLMA 60108 M9 ERAD misfold sec Kar2p complex | 9 H2O[endoplasmic reticulum] + 9 ATP [endoplasmic reticulum] + KLMA_60108_M9 [endoplasmic reticulum] => 9 H+[endoplasmic reticulum] + 9 phosphate [endoplasmic reticulum] + 9 ADP [endoplasmic reticulum] + KLMA_60108_M9_misf [endoplasmic reticulum] | several | - | - | -
KLMA_60108_M9_ER demanosylation_s_ERAD3A_sec_Mns1p_complex | H2O[endoplasmic reticulum] + KLMA_60108_M9_misf_G1 [endoplasmic reticulum] => D-mannose [endoplasmic reticulum] + KLMA_60108_M9_misf_G2 [endoplasmic reticulum] | several | - | - | -
KLMA_60108_M9_ERNG_FL_NG_Htm1p_Pdi1P complex ER demanosylation | H2O[endoplasmic reticulum] + KLMA_60108_M9_misf_G2 [endoplasmic reticulum] => D-mannose [endoplasmic reticulum] + KLMA_60108_M9_misf_G3 [endoplasmic reticulum] | several | - | - | -
KLMA 60108 M9 cycle accumulation sec acc kar2p complex | 90 H2O[endoplasmic reticulum] + 90 ATP [endoplasmic reticulum] + KLMA_60108_M9_misf2 [endoplasmic reticulum] => 90 H+[endoplasmic reticulum] + 90 phosphate [endoplasmic reticulum] + 90 ADP [endoplasmic reticulum] + KLMA_60108_M9_misfolding_acc [endoplasmic reticulum] | several | - | - | -
KLMA 60158 ERAD misfold sec Kar2p complex | 4 H2O[endoplasmic reticulum] + 4 ATP [endoplasmic reticulum] + KLMA_60158 [endoplasmic reticulum] => 4 H+[endoplasmic reticulum] + 4 phosphate [endoplasmic reticulum] + 4 ADP [endoplasmic reticulum] + KLMA_60158_misf [endoplasmic reticulum] | several | - | - | -
KLMA 60158 cycle accumulation sec acc kar2p complex | 40 H2O[endoplasmic reticulum] + 40 ATP [endoplasmic reticulum] + KLMA_60158_misf2 [endoplasmic reticulum] => 40 H+[endoplasmic reticulum] + 40 phosphate [endoplasmic reticulum] + 40 ADP [endoplasmic reticulum] + KLMA_60158_misfolding_acc [endoplasmic reticulum] | several | - | - | -
KLMA_60158_COPII_TransM_ERGL1B_sec_Sec12p_Sar1p_Sec23p_Sec24p_Bet1p_Bos1p_complex Pre budding complex forming for soluble proteins | H2O[endoplasmic reticulum] + GTP [endoplasmic reticulum] + KLMA_60158 [endoplasmic reticulum] => H+[endoplasmic reticulum] + GDP [endoplasmic reticulum] + phosphate [endoplasmic reticulum] + KLMA_60158_COP_coated [endoplasmic reticulum] | several | - | - | -
KLMA_60158_COPII_common_ERGLA_Sec12p_Sar1p_Sec23p_Sec24p_Erv29p COPII formation | KLMA_60158_COP_coated [endoplasmic reticulum] => KLMA 60158 COP coated [cytoplasm] | several | - | - | -
KLMA_60158_COPII_common_ERGLA_Ypt1p_Uso1p_bug1p_Bet3p_Bet5p_Trs20p_Trs23p_Trs31p_Trs33p COPII fusion | H2O [cytoplasm] + GTP [cytoplasm] + KLMA 60158 COP coated [cytoplasm] => H+ [cytoplasm] + phosphate [cytoplasm] + GDP [cytoplasm] + KLMA_60158[Golgi] [Golgi] | several | - | - | -
KLMA_60191_ERNG_FLI_NG_Cwh41p_complex ER Glycan trimming I | 6 H2O[endoplasmic reticulum] + KLMA_60191_G3M9 [endoplasmic reticulum] => 6 D-glucose[endoplasmic reticulum] + KLMA_60191_G2M9 [endoplasmic reticulum] | several | - | - | -
KLMA_60191_ERNG_FLII_NG_Rot2p_complex ER Glycan trimming II | 6 H2O[endoplasmic reticulum] + KLMA_60191_G2M9 [endoplasmic reticulum] => 6 D-glucose[endoplasmic reticulum] + KLMA_60191_G1M9 [endoplasmic reticulum] | several | - | - | -
KLMA_60191_ERNG_FLIII_NG_Rot2p_complex ER Glycan trimming III | 6 H2O[endoplasmic reticulum] + KLMA_60191_G1M9 [endoplasmic reticulum] => 6 D-glucose[endoplasmic reticulum] + KLMA_60191_M9 [endoplasmic reticulum] | several | - | - | -
KLMA_60191_ERNG_FLIV_NG_Mns1p_complex ER demanosylation I | 6 H2O[endoplasmic reticulum] + KLMA_60191_M9 [endoplasmic reticulum] => 6 D-mannose [endoplasmic reticulum] + KLMA_60191_M8 [endoplasmic reticulum] | several | - | - | -
KLMA_60191_M8_s_COPII_normal_ERGL1A_sec_Sec12p_Sar1p_Sec23p_Sec24p_Erv29p_Bet1p_Bos1p_complex Pre budding complex forming for soluble proteins | H2O[endoplasmic reticulum] + GTP [endoplasmic reticulum] + KLMA_60191_M8 [endoplasmic reticulum] => H+[endoplasmic reticulum] + GDP [endoplasmic reticulum] + phosphate [endoplasmic reticulum] + KLMA_60191_M8_COP_coated [endoplasmic reticulum] | several | - | - | -
KLMA_60191_M8_COPII_common_ERGLA_Sec12p_Sar1p_Sec23p_Sec24p_Erv29p COPII formation | KLMA_60191_M8_COP_coated [endoplasmic reticulum] => KLMA 60191 M8 COP coated [cytoplasm] | several | - | - | -

Subsystem: Transport